AGORA2 Cutibacterium acnes HL053PA1: genome-scale metabolic model of Cutibacterium acnes HL053PA1 (version 2.01)
AGORA2 reconstructs the metabolism of human-associated microbes: drafts from KBase/ModelSEED refined with the DEMETER pipeline (Heinken et al. 2023, PMID 36658342).

The model has 2340 reactions, 2114 metabolites and 1137 genes. Metabolites by compartment: cytosol 1651, extracellular space 463.

Subsystems (reactions, genes):
- Exchange/demand reaction: 482, 112
- Transport, extracellular: 462, 123
- Drug metabolism: 171, 2
- Glycerophospholipid metabolism: 154, 67
- Fatty acid synthesis: 117, 10
- Nucleotide interconversion: 72, 47
- Cell wall biosynthesis: 51, 26
- Glycolysis/gluconeogenesis: 34, 54
- Valine, leucine, and isoleucine metabolism: 32, 28
- Xenobiotics metabolism: 31, 27
- Folate metabolism: 30, 31
- Vitamin B12 metabolism: 28, 29
- Arginine and proline metabolism: 26, 30
- Reactions with no subsystem: 23, 54
- Pentose phosphate pathway: 22, 30
- Citric acid cycle: 21, 25
- Pyruvate metabolism: 21, 27
- Ubiquinone and other terpenoid-quinone biosynthesis: 20, 9
- Fructose and mannose metabolism: 19, 48
- Histidine metabolism: 19, 23
- Pentose and glucuronate interconversions: 18, 27
- Peptide metabolism: 18, 5
- Flavonoid, isoflavonoid, and polyphenol metabolism: 18, 19
- Terpenoid backbone biosynthesis: 18, 16
- Methionine and cysteine metabolism: 17, 20
- Aminosugar metabolism: 17, 24
- Glycine, serine, alanine, and threonine metabolism: 17, 26
- NAD metabolism: 17, 25
- Pyrimidine catabolism: 16, 18
- Starch and sucrose metabolism: 15, 22
- Thiamine metabolism: 14, 23
- Lysine metabolism: 13, 16
- Purine catabolism: 13, 15
- Miscellaneous: 13, 20
- Vitamin B2 metabolism: 13, 13
- Alanine and aspartate metabolism: 12, 15
- Propanoate metabolism: 11, 18
- Purine synthesis: 11, 12
- Phenylalanine metabolism: 11, 18
- CoA synthesis: 10, 11
- Tyrosine metabolism: 10, 20
- Vitamin B6 metabolism: 10, 13
- Tryptophan metabolism: 10, 13
- Pyrimidine synthesis: 10, 12
- Heme synthesis: 10, 11
- Inositol phosphate metabolism: 9, 14
- Urea cycle: 9, 10
- Sphingolipid metabolism: 8, 5
- Galactose metabolism: 8, 13
- Glutamate metabolism: 8, 12
- Glyoxylate and dicarboxylate metabolism: 6, 5
- Beta-alanine metabolism: 6, 8
- Sulfur metabolism: 6, 9
- Biotin metabolism: 5, 5
- Glutathione metabolism: 5, 9
- N-glycan degradation: 5, 6
- Unassigned: 5, 22
- Nucleotide salvage pathway: 4, 7
- Others: 4, 14
- Phenylpropanoid biosynthesis: 4, 2
- Cholesterol metabolism: 4, 3
- Squalene and cholesterol synthesis: 4, 6
- Zeatin biosynthesis: 3, 3
- Fatty acid oxidation: 3, 4
- Nucleotide sugar metabolism: 3, 5
- Bile acid metabolism: 3, 3
- Methane metabolism: 3, 2
- Lipopolysaccharide biosynthesis: 3, 4
- Isoquinoline alkaloid biosynthesis: 3, 4
- Plant polysaccharide degradation: 2, 4
- Butanoate metabolism: 2, 1
- Atrazine degradation: 2, 2
- Oxidative phosphorylation: 2, 6
- Cyanoamino acid metabolism: 2, 5
- tRNA Charging: 2, 3
- Tetrahydrobiopterin metabolism: 2, 2
- Limonene and pinene degradation: 2, 2
- Vitamin A metabolism: 2, 7
- ROS detoxification: 2, 6
- Carbon fixation pathways in prokaryotes: 1, 1
- Aminobenzoate degradation: 1, 4
- Polycyclic aromatic hydrocarbon degradation: 1, 1
- Ether lipid metabolism: 1, 1
- Stilbene, coumarine and lignin synthesis: 1, 2
- C5-branched dibasic acid metabolism: 1, 2
- Benzoate degradation: 1, 1
- Toluene degradation: 1, 1
- Nicotine degradation: 1, 1
- Steroid metabolism: 1, 3
- Alkaloid synthesis: 1, 1
- Heparan sulfate degradation: 1, 1
- Geraniol degradation: 1, 2
- Glycosphingolipid metabolism: 1, 2
- Ascorbate and aldarate metabolism: 1, 2
- Histone phosphorylation: 1, 2
- Nitrogen metabolism: 1, 1
- Oxalate metabolism: 1, 2
- Carbon fixation in photosynthetic organisms: 1, 1
- Taurine and hypotaurine metabolism: 1, 2
- CoA catabolism: 1, 1
- Bile acid synthesis: 1, 6